One subsystem of Pseudomonas_A_stutzeri_MAG_01__testmultiplegenomes_RAST_fbamodel_SEED_model (TheMEMOLab/SalmonMicrobialGenomeAtlas_SMGA), a genome-scale metabolic model of an organism or community that the file does not name: 6 reactions and 11 genes.
The model file names no subsystems; reactions are grouped by the subsystem or pathway that their identifiers have in BiGG, VMH, KEGG or MetaCyc, so a group may be only a fragment of its pathway.

reaction | equation | compartment | EC | gene rule | PMID
gamma-L-Glutamyl-L-cysteine:glycine ligase (ADP-forming) | ATP + Glycine + gamma-Glutamylcysteine → ADP + Phosphate + GSH + H+ | cytosol_0 | 6.3.2.3 | Pseudomonas_A_stutzeri_MAG_01__testmultiplegenomes.RAST.CDS.1614 | -
Glutathione:hydrogen-peroxide oxidoreductase | H2O2 + 2 GSH → 2 H2O + Oxidized glutathione | cytosol_0 | 1.11.1.9 | Pseudomonas_A_stutzeri_MAG_01__testmultiplegenomes.RAST.CDS.974 or Pseudomonas_A_stutzeri_MAG_01__testmultiplegenomes.RAST.CDS.4482 or Pseudomonas_A_stutzeri_MAG_01__testmultiplegenomes.RAST.CDS.1200 | -
glutathione gamma glutamylaminopeptidase | H2O + GSH ⇌ L-Glutamate + Cys-Gly | cytosol_0 | 2.3.2.2, 3.4.19.13 | Pseudomonas_A_stutzeri_MAG_01__testmultiplegenomes.RAST.CDS.4064 or Pseudomonas_A_stutzeri_MAG_01__testmultiplegenomes.RAST.CDS.1563 | -
L-Glutamate:L-cysteine gamma-ligase (ADP-forming) | ATP + L-Glutamate + L-Cysteine → ADP + Phosphate + H+ + gamma-Glutamylcysteine | cytosol_0 | 6.3.2.2 | Pseudomonas_A_stutzeri_MAG_01__testmultiplegenomes.RAST.CDS.2888 | -
L cysteinylglycine dipeptidase | H2O + Cys-Gly ⇌ Glycine + L-Cysteine | cytosol_0 | 3.4.11.1, 3.4.11.2, 3.4.11.23 | Pseudomonas_A_stutzeri_MAG_01__testmultiplegenomes.RAST.CDS.2684 or Pseudomonas_A_stutzeri_MAG_01__testmultiplegenomes.RAST.CDS.3401 or Pseudomonas_A_stutzeri_MAG_01__testmultiplegenomes.RAST.CDS.2079 | -
glutathione:NADP+ oxidoreductase | NADP + 2 GSH → NADPH + H+ + Oxidized glutathione | cytosol_0 | 1.6.4.2, 1.8.1.7 | Pseudomonas_A_stutzeri_MAG_01__testmultiplegenomes.RAST.CDS.358 | -

Subsystem: Glutathione metabolism